Transport reactions in Homo sapiens (part 15 of 21)
Subsystem of blankName (saracardoso/Metabolic_Models), a genome-scale metabolic model of Homo sapiens. It holds 4034 reactions and 586 genes.

reaction | equation | compartment | EC | gene rule | PMID
MAR10398: Transport of L-Saccharopinate, Extracellular | saccharopine [cytosol] -> saccharopine [extracellular] | several | - | - | - Closed in the default model.
MAR10399: Transport of Sebacic Acid by Diffusion | Sebacicacid [cytosol] <-> Sebacicacid [extracellular] | several | - | - | 20086080, 16829065, 19801636, 10446294
MAR10400: Transport of Suberic Acid by Diffusion | Suberic Acid [cytosol] <-> Suberic Acid [extracellular] | several | - | - | 20086080, 16829065, 19801636, 10446294
MAR10401: Transport of Cis-5, 8-Tetradecadienoic Acid, Active Transport | ATP [cytosol] + H2O [cytosol] + Cia-5,8, Tetradecadienoic Acid [cytosol] -> ADP [cytosol] + H+ [cytosol] + Pi [cytosol] + Cia-5,8, Tetradecadienoic Acid [extracellular] | several | - | - | 24653705, 9831619, 5555776, 23104810 Closed in the default model.
MAR10402: Transport of Cis-5, 8-Tetradecadienoic Acid, Diffusion | Cia-5,8, Tetradecadienoic Acid [cytosol] -> Cia-5,8, Tetradecadienoic Acid [extracellular] | several | - | - | - Closed in the default model.
MAR10404: Transport of L-Threonate by Active Transport | ATP [cytosol] + H2O [cytosol] + threonate [cytosol] -> ADP [cytosol] + H+ [cytosol] + Pi [cytosol] + threonate [extracellular] | several | - | - | 10420182 Closed in the default model.
MAR10408: Transport of Urocanate | urocanate [cytosol] <-> urocanate [extracellular] | several | - | - | -
MAR10411: Transport of W-Hydroxyl Arachidonic Acid, Intracellular | 10-HETE [endoplasmic reticulum] + ATP [endoplasmic reticulum] + H2O [endoplasmic reticulum] -> 10-HETE [cytosol] + ADP [endoplasmic reticulum] + H+ [endoplasmic reticulum] + Pi [endoplasmic reticulum] | several | - | - | 24653705, 9831619, 5555776, 23104810 Closed in the default model.
MAR10413: Transport of Acetyl Isoleucine, Intracellular | Acetyl Isoleucine (Chemspider Id: 9964364) [mitochondria] -> Acetyl Isoleucine (Chemspider Id: 9964364) [cytosol] | several | - | - | - Closed in the default model.
MAR10414: Transport of Acetyl Isoleucine, Extracellular | Acetyl Isoleucine (Chemspider Id: 9964364) [cytosol] -> Acetyl Isoleucine (Chemspider Id: 9964364) [extracellular] | several | - | - | - Closed in the default model.
MAR10417: Transport of Acetyl Leucine, Intracellular | N-Acetylleucine [mitochondria] -> N-Acetylleucine [cytosol] | several | - | - | - Closed in the default model.
MAR10418: Transport of Acetyl Leucine, Extracellular | N-Acetylleucine [cytosol] -> N-Acetylleucine [extracellular] | several | - | - | - Closed in the default model.
MAR10420: Transport of Acetyl Homoserine, Intracellular | Acetylhomoserine [mitochondria] -> Acetylhomoserine [cytosol] | several | - | - | - Closed in the default model.
MAR10421: Transport of Acetyl Homoserine, Extracellular | Acetylhomoserine [cytosol] -> Acetylhomoserine [extracellular] | several | - | - | - Closed in the default model.
MAR10423: Transport of Phenylacetylglycine, Extracellular | Phenylacetylglycine_phacgly [cytosol] -> Phenylacetylglycine_phacgly [extracellular] | several | - | - | - Closed in the default model.
MAR10425: Transport of Estriol | ATP [cytosol] + estriol [cytosol] + H2O [cytosol] -> ADP [cytosol] + estriol [extracellular] + H+ [cytosol] + Pi [cytosol] | several | - | - | 19489700 Closed in the default model.
MAR10465: P-Cresol Uptake into the Liver | P-Cresol [extracellular] -> P-Cresol [cytosol] | several | - | - | 21343587 Closed in the default model.
MAR10481: Transport of Trehalose, Reversible | trehalose [extracellular] -> trehalose [cytosol] | several | - | - | 12065209 Closed in the default model.
MAR10482: Transport of 16Alpha-Hydroxyestrone | 16alpha-hydroxyestrone [cytosol] <-> 16alpha-hydroxyestrone [extracellular] | several | - | - | 24870542
MAR10484: Transport of Maltotetraose, Reversible | maltotetraose [extracellular] <-> maltotetraose [cytosol] | several | - | - | 24870542
MAR10488: Transport of 6,7-Dihydrobiopterin | dihydrobiopterin [cytosol] <-> dihydrobiopterin [extracellular] | several | - | - | 24870542
MAR10739: Transport of AlaArgCys, Extracellular | H+ [extracellular] + Alanyl-Arginyl-Cysteine [extracellular] -> H+ [cytosol] + Alanyl-Arginyl-Cysteine [cytosol] | several | - | SLC15A1 or SLC15A2 | - Closed in the default model.
MAR10740: Transport of AlaArgGly, Extracellular | H+ [extracellular] + Alanyl-Arginyl-Glycine [extracellular] -> H+ [cytosol] + Alanyl-Arginyl-Glycine [cytosol] | several | - | SLC15A1 or SLC15A2 | - Closed in the default model.
MAR10741: Transport of AlaAsnLeu, Extracellular | H+ [extracellular] + Alanyl-Asparaginyl-Leucine [extracellular] -> H+ [cytosol] + Alanyl-Asparaginyl-Leucine [cytosol] | several | - | SLC15A1 or SLC15A2 | - Closed in the default model.
MAR10742: Transport of AlaGlyLys, Extracellular | H+ [extracellular] + Alanyl-Glycyl-Lysine [extracellular] -> H+ [cytosol] + Alanyl-Glycyl-Lysine [cytosol] | several | - | SLC15A1 or SLC15A2 | - Closed in the default model.
MAR10743: Transport of AlaHisAla, Extracellular | H+ [extracellular] + Alanyl-Histidyl-Alanine [extracellular] -> H+ [cytosol] + Alanyl-Histidyl-Alanine [cytosol] | several | - | SLC15A1 or SLC15A2 | - Closed in the default model.
MAR10744: Transport of AlaLysThr, Extracellular | H+ [extracellular] + Alanyl-Lysine-Threonine [extracellular] -> H+ [cytosol] + Alanyl-Lysine-Threonine [cytosol] | several | - | SLC15A1 or SLC15A2 | - Closed in the default model.
MAR10745: Transport of ArgAlaAla, Extracellular | H+ [extracellular] + Arginyl-Alanyl-Alanine [extracellular] -> H+ [cytosol] + Arginyl-Alanyl-Alanine [cytosol] | several | - | SLC15A1 or SLC15A2 | - Closed in the default model.
MAR10746: Transport of ArgAlaPhe, Extracellular | H+ [extracellular] + Arginyl-Alanine-Phenylalanine [extracellular] -> H+ [cytosol] + Arginyl-Alanine-Phenylalanine [cytosol] | several | - | SLC15A1 or SLC15A2 | - Closed in the default model.
MAR10747: Transport of ArgAlaThr, Extracellular | H+ [extracellular] + Arginyl-Alanyl-Threonine [extracellular] -> H+ [cytosol] + Arginyl-Alanyl-Threonine [cytosol] | several | - | SLC15A1 or SLC15A2 | - Closed in the default model.
MAR10748: Transport of ArgArg, Extracellular | H+ [extracellular] + Arginyl-Arginine [extracellular] -> H+ [cytosol] + Arginyl-Arginine [cytosol] | several | - | SLC15A1 or SLC15A2 | - Closed in the default model.
MAR10749: Transport of ArgArgLys, Extracellular | H+ [extracellular] + Arginyl-Arginyl-Lysine [extracellular] -> H+ [cytosol] + Arginyl-Arginyl-Lysine [cytosol] | several | - | SLC15A1 or SLC15A2 | - Closed in the default model.
MAR10750: Transport of ArgArgMet, Extracellular | H+ [extracellular] + Arginyl-Arginyl-Metheonine [extracellular] -> H+ [cytosol] + Arginyl-Arginyl-Metheonine [cytosol] | several | - | SLC15A1 or SLC15A2 | - Closed in the default model.
MAR10751: Transport of ArgCysGly, Extracellular | H+ [extracellular] + Arginyl-Cystinyl-Glycine [extracellular] -> H+ [cytosol] + Arginyl-Cystinyl-Glycine [cytosol] | several | - | SLC15A1 or SLC15A2 | - Closed in the default model.
MAR10752: Transport of ArgCysSer, Extracellular | H+ [extracellular] + Arginyl-Cystinyl-Serine [extracellular] -> H+ [cytosol] + Arginyl-Cystinyl-Serine [cytosol] | several | - | SLC15A1 or SLC15A2 | - Closed in the default model.
MAR10753: Transport of ArgGluGlu, Extracellular | H+ [extracellular] + Arginyl-Glutamyl-Glutamate [extracellular] -> H+ [cytosol] + Arginyl-Glutamyl-Glutamate [cytosol] | several | - | SLC15A1 or SLC15A2 | - Closed in the default model.
MAR10754: Transport of ArgGluPro, Extracellular | H+ [extracellular] + Arginyl-Glutamyl-Proline [extracellular] -> H+ [cytosol] + Arginyl-Glutamyl-Proline [cytosol] | several | - | SLC15A1 or SLC15A2 | - Closed in the default model.
MAR10755: Transport of ArgGlyGly, Extracellular | H+ [extracellular] + Arginyl-Glycyl-Glycine [extracellular] -> H+ [cytosol] + Arginyl-Glycyl-Glycine [cytosol] | several | - | SLC15A1 or SLC15A2 | - Closed in the default model.
MAR10756: Transport of ArgHisThr, Extracellular | H+ [extracellular] + Arginyl-Histidyl-Threonine [extracellular] -> H+ [cytosol] + Arginyl-Histidyl-Threonine [cytosol] | several | - | SLC15A1 or SLC15A2 | - Closed in the default model.
MAR10757: Transport of ArgLeuPhe, Extracellular | H+ [extracellular] + Arginyl-Leucyl-Phenylalanine [extracellular] -> H+ [cytosol] + Arginyl-Leucyl-Phenylalanine [cytosol] | several | - | SLC15A1 or SLC15A2 | - Closed in the default model.
MAR10758: Transport of ArgLysAsp, Extracellular | H+ [extracellular] + Arginyl-Lysyl-Aspartate [extracellular] -> H+ [cytosol] + Arginyl-Lysyl-Aspartate [cytosol] | several | - | SLC15A1 or SLC15A2 | - Closed in the default model.
MAR10759: Transport of ArgPheArg, Extracellular | H+ [extracellular] + Arginyl-Phenylalanine-Arginine [extracellular] -> H+ [cytosol] + Arginyl-Phenylalanine-Arginine [cytosol] | several | - | SLC15A1 or SLC15A2 | - Closed in the default model.
MAR10760: Transport of ArgProMet, Extracellular | H+ [extracellular] + Arginyl-Prolyl-Methionine [extracellular] -> H+ [cytosol] + Arginyl-Prolyl-Methionine [cytosol] | several | - | SLC15A1 or SLC15A2 | - Closed in the default model.
MAR10761: Transport of ArgProThr, Extracellular | H+ [extracellular] + Arginyl-Prolyl-Threonine [extracellular] -> H+ [cytosol] + Arginyl-Prolyl-Threonine [cytosol] | several | - | SLC15A1 or SLC15A2 | - Closed in the default model.
MAR10762: Transport of ArgSerSer, Extracellular | H+ [extracellular] + Arginyl-Seryl-Serine [extracellular] -> H+ [cytosol] + Arginyl-Seryl-Serine [cytosol] | several | - | SLC15A1 or SLC15A2 | - Closed in the default model.
MAR10763: Transport of ArgtyrVal, Extracellular | H+ [extracellular] + Argtyrval [extracellular] -> H+ [cytosol] + Argtyrval [cytosol] | several | - | SLC15A1 or SLC15A2 | - Closed in the default model.
MAR10764: Transport of ArgValCys, Extracellular | H+ [extracellular] + Arginyl-Valyl-Cysteine [extracellular] -> H+ [cytosol] + Arginyl-Valyl-Cysteine [cytosol] | several | - | SLC15A1 or SLC15A2 | - Closed in the default model.
MAR10765: Transport of ArgValTrp, Extracellular | H+ [extracellular] + Arginyl-Valyl-Tryptophan [extracellular] -> H+ [cytosol] + Arginyl-Valyl-Tryptophan [cytosol] | several | - | SLC15A1 or SLC15A2 | - Closed in the default model.
MAR10766: Transport of AsnAsnArg, Extracellular | H+ [extracellular] + Asparaginyl-Asparaginyl-Arginine [extracellular] -> H+ [cytosol] + Asparaginyl-Asparaginyl-Arginine [cytosol] | several | - | SLC15A1 or SLC15A2 | - Closed in the default model.
MAR10767: Transport of AsnCysCys, Extracellular | H+ [extracellular] + Asparaginyl-Cysteinyl-Cysteine [extracellular] -> H+ [cytosol] + Asparaginyl-Cysteinyl-Cysteine [cytosol] | several | - | SLC15A1 or SLC15A2 | - Closed in the default model.
MAR10768: Transport of AsnMetPro, Extracellular | H+ [extracellular] + Asparaginyl-Methionyl-Proline [extracellular] -> H+ [cytosol] + Asparaginyl-Methionyl-Proline [cytosol] | several | - | SLC15A1 or SLC15A2 | - Closed in the default model.
MAR10769: Transport of AsnPheAsp, Extracellular | H+ [extracellular] + Asparaginyl-Phenylalanyl-Aspartate [extracellular] -> H+ [cytosol] + Asparaginyl-Phenylalanyl-Aspartate [cytosol] | several | - | SLC15A1 or SLC15A2 | - Closed in the default model.
MAR10770: Transport of AsnPheCys, Extracellular | H+ [extracellular] + Asparaginyl-Phenylalanyl-Cysteine [extracellular] -> H+ [cytosol] + Asparaginyl-Phenylalanyl-Cysteine [cytosol] | several | - | SLC15A1 or SLC15A2 | - Closed in the default model.
MAR10771: Transport of AsntyrGly, Extracellular | H+ [extracellular] + Asparaginyl-Tyrosyl-Glycine [extracellular] -> H+ [cytosol] + Asparaginyl-Tyrosyl-Glycine [cytosol] | several | - | SLC15A1 or SLC15A2 | - Closed in the default model.
MAR10772: Transport of AsntyrPhe, Extracellular | H+ [extracellular] + Asparaginyl-Tyrosyl-Phenylalanine [extracellular] -> H+ [cytosol] + Asparaginyl-Tyrosyl-Phenylalanine [cytosol] | several | - | SLC15A1 or SLC15A2 | - Closed in the default model.
MAR10773: Transport of AsntyrThr, Extracellular | H+ [extracellular] + Asparaginyl-Tyrosyl-Threonine [extracellular] -> H+ [cytosol] + Asparaginyl-Tyrosyl-Threonine [cytosol] | several | - | SLC15A1 or SLC15A2 | - Closed in the default model.
MAR10774: Transport of AspAlaArg, Extracellular | H+ [extracellular] + Asparaginyl-Alanyl-Arginine [extracellular] -> H+ [cytosol] + Asparaginyl-Alanyl-Arginine [cytosol] | several | - | SLC15A1 or SLC15A2 | - Closed in the default model.
MAR10775: Transport of AspAsnGlu, Extracellular | H+ [extracellular] + Aspartyl-Asparaginyl-Glutamate [extracellular] -> H+ [cytosol] + Aspartyl-Asparaginyl-Glutamate [cytosol] | several | - | SLC15A1 or SLC15A2 | - Closed in the default model.
MAR10776: Transport of AspGlu, Extracellular | H+ [extracellular] + Aspartyl-Glutamate [extracellular] -> H+ [cytosol] + Aspartyl-Glutamate [cytosol] | several | - | SLC15A1 or SLC15A2 | - Closed in the default model.
MAR10777: Transport of AspGluPro, Extracellular | H+ [extracellular] + Aspartyl-Glutamyl-Proline [extracellular] -> H+ [cytosol] + Aspartyl-Glutamyl-Proline [cytosol] | several | - | SLC15A1 or SLC15A2 | - Closed in the default model.
MAR10778: Transport of AspGluTrp, Extracellular | H+ [extracellular] + Aspartyl-Glutamyl-Tryptophan [extracellular] -> H+ [cytosol] + Aspartyl-Glutamyl-Tryptophan [cytosol] | several | - | SLC15A1 or SLC15A2 | - Closed in the default model.
MAR10779: Transport of AspHisCys, Extracellular | H+ [extracellular] + Aspartyl-Histidyl-Cysteine [extracellular] -> H+ [cytosol] + Aspartyl-Histidyl-Cysteine [cytosol] | several | - | SLC15A1 or SLC15A2 | - Closed in the default model.
MAR10780: Transport of AspHisPro, Extracellular | H+ [extracellular] + Aspartyl-Histidyl-Proline [extracellular] -> H+ [cytosol] + Aspartyl-Histidyl-Proline [cytosol] | several | - | SLC15A1 or SLC15A2 | - Closed in the default model.
MAR10781: Transport of AspLysGlu, Extracellular | H+ [extracellular] + Aspartyl-Lysyl-Glutamate [extracellular] -> H+ [cytosol] + Aspartyl-Lysyl-Glutamate [cytosol] | several | - | SLC15A1 or SLC15A2 | - Closed in the default model.
MAR10782: Transport of AspLysHis, Extracellular | H+ [extracellular] + Aspartyl-Lysyl-Histidine [extracellular] -> H+ [cytosol] + Aspartyl-Lysyl-Histidine [cytosol] | several | - | SLC15A1 or SLC15A2 | - Closed in the default model.
MAR10783: Transport of AspMetAsp, Extracellular | H+ [extracellular] + Aspartyl-Methionyl-Aspartate [extracellular] <-> H+ [cytosol] + Aspartyl-Methionyl-Aspartate [cytosol] | several | - | SLC15A1 or SLC15A2 | -
MAR10784: Transport of AspProLys, Extracellular | H+ [extracellular] + Aspartyl-Prolyl-Lysine [extracellular] -> H+ [cytosol] + Aspartyl-Prolyl-Lysine [cytosol] | several | - | SLC15A1 or SLC15A2 | - Closed in the default model.
MAR10785: Transport of AspValAsn, Extracellular | H+ [extracellular] + Aspartyl-Valyl-Asparagine [extracellular] -> H+ [cytosol] + Aspartyl-Valyl-Asparagine [cytosol] | several | - | SLC15A1 or SLC15A2 | - Closed in the default model.
MAR10786: Transport of CysAsnMet, Extracellular | H+ [extracellular] + Cystyl-Asparaginyl-Methionine [extracellular] -> H+ [cytosol] + Cystyl-Asparaginyl-Methionine [cytosol] | several | - | SLC15A1 or SLC15A2 | - Closed in the default model.
MAR10787: Transport of CysAspPhe, Extracellular | H+ [extracellular] + Cystyl-Aspartyl-Phenylalanine [extracellular] -> H+ [cytosol] + Cystyl-Aspartyl-Phenylalanine [cytosol] | several | - | SLC15A1 or SLC15A2 | - Closed in the default model.
MAR10788: Transport of CysCys, Extracellular | H+ [extracellular] + Cystyl-Cysteine [extracellular] -> H+ [cytosol] + Cystyl-Cysteine [cytosol] | several | - | SLC15A1 or SLC15A2 | - Closed in the default model.
MAR10789: Transport of CysGlnMet, Extracellular | H+ [extracellular] + Cystyl-Glutaminyl-Methionine [extracellular] -> H+ [cytosol] + Cystyl-Glutaminyl-Methionine [cytosol] | several | - | SLC15A1 or SLC15A2 | - Closed in the default model.
MAR10790: Transport of CysGluHis, Extracellular | H+ [extracellular] + Cystyl-Glutamyl-Histidine [extracellular] -> H+ [cytosol] + Cystyl-Glutamyl-Histidine [cytosol] | several | - | SLC15A1 or SLC15A2 | - Closed in the default model.
MAR10791: Transport of CysGluTrp, Extracellular | H+ [extracellular] + Cystyl-Glutamyl-Tryptophan [extracellular] -> H+ [cytosol] + Cystyl-Glutamyl-Tryptophan [cytosol] | several | - | SLC15A1 or SLC15A2 | - Closed in the default model.
MAR10792: Transport of CysLeuThr, Extracellular | H+ [extracellular] + Cystyl-Leucyl-Threonine [extracellular] -> H+ [cytosol] + Cystyl-Leucyl-Threonine [cytosol] | several | - | SLC15A1 or SLC15A2 | - Closed in the default model.
MAR10793: Transport of CysSerMet, Extracellular | H+ [extracellular] + Cystyl-Seryl-Methionine [extracellular] -> H+ [cytosol] + Cystyl-Seryl-Methionine [cytosol] | several | - | SLC15A1 or SLC15A2 | - Closed in the default model.
MAR10794: Transport of CystyrAsn, Extracellular | H+ [extracellular] + Cystyl-Tyrosyl-Asparagine [extracellular] -> H+ [cytosol] + Cystyl-Tyrosyl-Asparagine [cytosol] | several | - | SLC15A1 or SLC15A2 | - Closed in the default model.
MAR10795: Transport of GlnAsnGln, Extracellular | H+ [extracellular] + Glutaminyl-Asparaginyl-Glutamine [extracellular] -> H+ [cytosol] + Glutaminyl-Asparaginyl-Glutamine [cytosol] | several | - | SLC15A1 or SLC15A2 | - Closed in the default model.
MAR10796: Transport of GlnHisHis, Extracellular | H+ [extracellular] + Glutaminyl-Histidyl-Histidine [extracellular] -> H+ [cytosol] + Glutaminyl-Histidyl-Histidine [cytosol] | several | - | SLC15A1 or SLC15A2 | - Closed in the default model.
MAR10797: Transport of GlnHisLys, Extracellular | H+ [extracellular] + Glutaminyl-Histidyl-Lysine [extracellular] -> H+ [cytosol] + Glutaminyl-Histidyl-Lysine [cytosol] | several | - | SLC15A1 or SLC15A2 | - Closed in the default model.
MAR10798: Transport of GlnLysLys, Extracellular | H+ [extracellular] + Glutaminyl-Lysyl-Lysine [extracellular] -> H+ [cytosol] + Glutaminyl-Lysyl-Lysine [cytosol] | several | - | SLC15A1 or SLC15A2 | - Closed in the default model.
MAR10799: Transport of GlnLysTrp, Extracellular | H+ [extracellular] + Glutaminyl-Lysyl-Tryptophan [extracellular] -> H+ [cytosol] + Glutaminyl-Lysyl-Tryptophan [cytosol] | several | - | SLC15A1 or SLC15A2 | - Closed in the default model.
MAR10800: Transport of GlnProGlu, Extracellular | H+ [extracellular] + Glutaminyl-Prolyl-Glutamate [extracellular] -> H+ [cytosol] + Glutaminyl-Prolyl-Glutamate [cytosol] | several | - | SLC15A1 or SLC15A2 | - Closed in the default model.
MAR10801: Transport of GlnTrpGlu, Extracellular | H+ [extracellular] + Glutaminyl-Tryptophanyl-Glutamate [extracellular] -> H+ [cytosol] + Glutaminyl-Tryptophanyl-Glutamate [cytosol] | several | - | SLC15A1 or SLC15A2 | - Closed in the default model.
MAR10802: Transport of GlntyrLeu, Extracellular | H+ [extracellular] + Glutaminyl-Tyrosyl-Leucine [extracellular] -> H+ [cytosol] + Glutaminyl-Tyrosyl-Leucine [cytosol] | several | - | SLC15A1 or SLC15A2 | - Closed in the default model.
MAR10803: Transport of GluArgLeu, Extracellular | H+ [extracellular] + Glutaminyl-Arginyl-Leucine [extracellular] -> H+ [cytosol] + Glutaminyl-Arginyl-Leucine [cytosol] | several | - | SLC15A1 or SLC15A2 | - Closed in the default model.
MAR10804: Transport of GluAsnLeu, Extracellular | H+ [extracellular] + Glutaminyl-Asparaginyl-Leucine [extracellular] -> H+ [cytosol] + Glutaminyl-Asparaginyl-Leucine [cytosol] | several | - | SLC15A1 or SLC15A2 | - Closed in the default model.
MAR10805: Transport of GluGlu, Extracellular | H+ [extracellular] + Glutamyl-Glutamate [extracellular] -> H+ [cytosol] + Glutamyl-Glutamate [cytosol] | several | - | SLC15A1 or SLC15A2 | - Closed in the default model.
MAR10806: Transport of GluIleLys, Extracellular | H+ [extracellular] + Glutamyl-Isoleucyl-Lysine [extracellular] -> H+ [cytosol] + Glutamyl-Isoleucyl-Lysine [cytosol] | several | - | SLC15A1 or SLC15A2 | - Closed in the default model.
MAR10807: Transport of GluLeu, Extracellular | H+ [extracellular] + Glutamyl-Leucine [extracellular] -> H+ [cytosol] + Glutamyl-Leucine [cytosol] | several | - | SLC15A1 or SLC15A2 | - Closed in the default model.
MAR10808: Transport of GluMet, Extracellular | H+ [extracellular] + Glutamyl-Methionine [extracellular] -> H+ [cytosol] + Glutamyl-Methionine [cytosol] | several | - | SLC15A1 or SLC15A2 | - Closed in the default model.
MAR10809: Transport of GluMetHis, Extracellular | H+ [extracellular] + Glutamyl-Methioninyl-Histidine [extracellular] -> H+ [cytosol] + Glutamyl-Methioninyl-Histidine [cytosol] | several | - | SLC15A1 or SLC15A2 | - Closed in the default model.
MAR10810: Transport of GluThr, Extracellular | H+ [extracellular] + Glutamyl-Threonine [extracellular] -> H+ [cytosol] + Glutamyl-Threonine [cytosol] | several | - | SLC15A1 or SLC15A2 | - Closed in the default model.
MAR10811: Transport of GluThrLys, Extracellular | H+ [extracellular] + Glutamyl-Threonyl-Lysine [extracellular] -> H+ [cytosol] + Glutamyl-Threonyl-Lysine [cytosol] | several | - | SLC15A1 or SLC15A2 | - Closed in the default model.
MAR10812: Transport of GluTrpAla, Extracellular | H+ [extracellular] + Glutamyl-Tryptophanyl-Alanine [extracellular] -> H+ [cytosol] + Glutamyl-Tryptophanyl-Alanine [cytosol] | several | - | SLC15A1 or SLC15A2 | - Closed in the default model.
MAR10813: Transport of GlyHisAsn, Extracellular | H+ [extracellular] + Glycyl-Histidyl-Asparagine [extracellular] -> H+ [cytosol] + Glycyl-Histidyl-Asparagine [cytosol] | several | - | SLC15A1 or SLC15A2 | - Closed in the default model.
MAR10814: Transport of GlyHisLys, Extracellular | H+ [extracellular] + Glycyl-Histidyl-Lysine [extracellular] -> H+ [cytosol] + Glycyl-Histidyl-Lysine [cytosol] | several | - | SLC15A1 or SLC15A2 | - Closed in the default model.
MAR10815: Transport of GlyLysCys, Extracellular | H+ [extracellular] + Glycyl-Lysyl-Cysteine [extracellular] -> H+ [cytosol] + Glycyl-Lysyl-Cysteine [cytosol] | several | - | SLC15A1 or SLC15A2 | - Closed in the default model.
MAR10816: Transport of GlyLysPhe, Extracellular | H+ [extracellular] + Glycyl-Lysyl-Phenylalanine [extracellular] -> H+ [cytosol] + Glycyl-Lysyl-Phenylalanine [cytosol] | several | - | SLC15A1 or SLC15A2 | - Closed in the default model.
MAR10817: Transport of GlytyrLys, Extracellular | H+ [extracellular] + Glycyl-Tyrosyl-Lysine [extracellular] -> H+ [cytosol] + Glycyl-Tyrosyl-Lysine [cytosol] | several | - | SLC15A1 or SLC15A2 | - Closed in the default model.
MAR10818: Transport of GlyValHis, Extracellular | H+ [extracellular] + Glycyl-Valyl-Histidine [extracellular] -> H+ [cytosol] + Glycyl-Valyl-Histidine [cytosol] | several | - | SLC15A1 or SLC15A2 | - Closed in the default model.
MAR10819: Transport of HisArgCys, Extracellular | H+ [extracellular] + Histidyl-Arginyl-Cysteine [extracellular] -> H+ [cytosol] + Histidyl-Arginyl-Cysteine [cytosol] | several | - | SLC15A1 or SLC15A2 | - Closed in the default model.
MAR10820: Transport of HisArgSer, Extracellular | H+ [extracellular] + Histidyl-Arginyl-Serine [extracellular] -> H+ [cytosol] + Histidyl-Arginyl-Serine [cytosol] | several | - | SLC15A1 or SLC15A2 | - Closed in the default model.
MAR10821: Transport of HisAsp, Extracellular | H+ [extracellular] + Histidyl-Aspartate [extracellular] -> H+ [cytosol] + Histidyl-Aspartate [cytosol] | several | - | SLC15A1 or SLC15A2 | - Closed in the default model.
MAR10822: Transport of HisCysCys, Extracellular | H+ [extracellular] + Histidyl-Cystyl-Cysteine [extracellular] -> H+ [cytosol] + Histidyl-Cystyl-Cysteine [cytosol] | several | - | SLC15A1 or SLC15A2 | - Closed in the default model.
MAR10823: Transport of HisGlnAla, Extracellular | H+ [extracellular] + Histidyl-Glutaminyl-Alanine [extracellular] -> H+ [cytosol] + Histidyl-Glutaminyl-Alanine [cytosol] | several | - | SLC15A1 or SLC15A2 | - Closed in the default model.
MAR10824: Transport of HisGlu, Extracellular | H+ [extracellular] + Histidyl-Glutamate [extracellular] -> H+ [cytosol] + Histidyl-Glutamate [cytosol] | several | - | SLC15A1 or SLC15A2 | - Closed in the default model.
MAR10825: Transport of HisGluGln, Extracellular | H+ [extracellular] + Histidyl-Glutamyl-Glutamine [extracellular] -> H+ [cytosol] + Histidyl-Glutamyl-Glutamine [cytosol] | several | - | SLC15A1 or SLC15A2 | - Closed in the default model.
MAR10826: Transport of HisGlyLys, Extracellular | H+ [extracellular] + Histidyl-Lysyl-Lysine [extracellular] -> H+ [cytosol] + Histidyl-Lysyl-Lysine [cytosol] | several | - | SLC15A1 or SLC15A2 | - Closed in the default model.
MAR10827: Transport of HisHisLys, Extracellular | H+ [extracellular] + Histidyl-Histidyl-Lysine [extracellular] -> H+ [cytosol] + Histidyl-Histidyl-Lysine [cytosol] | several | - | SLC15A1 or SLC15A2 | - Closed in the default model.
MAR10828: Transport of HisLysAla, Extracellular | H+ [extracellular] + Histidyl-Lysyl-Alanine [extracellular] -> H+ [cytosol] + Histidyl-Lysyl-Alanine [cytosol] | several | - | SLC15A1 or SLC15A2 | - Closed in the default model.
MAR10829: Transport of HisLysGlu, Extracellular | H+ [extracellular] + Histidyl-Lysyl-Glutamate [extracellular] -> H+ [cytosol] + Histidyl-Lysyl-Glutamate [cytosol] | several | - | SLC15A1 or SLC15A2 | - Closed in the default model.
MAR10830: Transport of HisLysIle, Extracellular | H+ [extracellular] + Histidyl-Lysyl-Isoleucine [extracellular] -> H+ [cytosol] + Histidyl-Lysyl-Isoleucine [cytosol] | several | - | SLC15A1 or SLC15A2 | - Closed in the default model.
MAR10831: Transport of HisLysThr, Extracellular | H+ [extracellular] + Histidyl-Lysyl-Threonine [extracellular] -> H+ [cytosol] + Histidyl-Lysyl-Threonine [cytosol] | several | - | SLC15A1 or SLC15A2 | - Closed in the default model.
MAR10832: Transport of HisLysVal, Extracellular | H+ [extracellular] + Histidyl-Lysyl-Valine [extracellular] -> H+ [cytosol] + Histidyl-Lysyl-Valine [cytosol] | several | - | SLC15A1 or SLC15A2 | - Closed in the default model.
MAR10833: Transport of HisMet, Extracellular | H+ [extracellular] + Histidyl-Methionine [extracellular] -> H+ [cytosol] + Histidyl-Methionine [cytosol] | several | - | SLC15A1 or SLC15A2 | - Closed in the default model.
MAR10834: Transport of HisMetGln, Extracellular | H+ [extracellular] + Histidyl-Methionyl-Glutamine [extracellular] -> H+ [cytosol] + Histidyl-Methionyl-Glutamine [cytosol] | several | - | SLC15A1 or SLC15A2 | - Closed in the default model.
MAR10835: Transport of HisPheArg, Extracellular | H+ [extracellular] + Histidyl-Phenylalanyl-Arginine [extracellular] -> H+ [cytosol] + Histidyl-Phenylalanyl-Arginine [cytosol] | several | - | SLC15A1 or SLC15A2 | - Closed in the default model.
MAR10836: Transport of HisProLys, Extracellular | H+ [extracellular] + Histidyl-Prolyl-Lysine [extracellular] -> H+ [cytosol] + Histidyl-Prolyl-Lysine [cytosol] | several | - | SLC15A1 or SLC15A2 | - Closed in the default model.
MAR10837: Transport of HisTrpHis, Extracellular | H+ [extracellular] + Histidyl-Tryptophanyl-Histidine [extracellular] -> H+ [cytosol] + Histidyl-Tryptophanyl-Histidine [cytosol] | several | - | SLC15A1 or SLC15A2 | - Closed in the default model.
MAR10838: Transport of IleArgIle, Extracellular | H+ [extracellular] + Isoleucyl-Arginyl-Isoleucine [extracellular] -> H+ [cytosol] + Isoleucyl-Arginyl-Isoleucine [cytosol] | several | - | SLC15A1 or SLC15A2 | - Closed in the default model.
MAR10839: Transport of IleAsnHis, Extracellular | H+ [extracellular] + Isoleucyl-Asparaginyl-Histidine [extracellular] -> H+ [cytosol] + Isoleucyl-Asparaginyl-Histidine [cytosol] | several | - | SLC15A1 or SLC15A2 | - Closed in the default model.
MAR10840: Transport of IleAsp, Extracellular | H+ [extracellular] + Isolecyl-Aspartate [extracellular] -> H+ [cytosol] + Isolecyl-Aspartate [cytosol] | several | - | SLC15A1 or SLC15A2 | - Closed in the default model.
MAR10841: Transport of IleGlnGlu, Extracellular | H+ [extracellular] + Isolecyl-Glutaminyl-Glutamate [extracellular] -> H+ [cytosol] + Isolecyl-Glutaminyl-Glutamate [cytosol] | several | - | SLC15A1 or SLC15A2 | - Closed in the default model.
MAR10842: Transport of IleGlyArg, Extracellular | H+ [extracellular] + Isolecyl-Glycyl-Arginine [extracellular] -> H+ [cytosol] + Isolecyl-Glycyl-Arginine [cytosol] | several | - | SLC15A1 or SLC15A2 | - Closed in the default model.
MAR10843: Transport of IleProLys, Extracellular | H+ [extracellular] + Isolecyl-Prolyl-Lysine [extracellular] -> H+ [cytosol] + Isolecyl-Prolyl-Lysine [cytosol] | several | - | SLC15A1 or SLC15A2 | - Closed in the default model.
MAR10844: Transport of IleSerArg, Extracellular | H+ [extracellular] + Isolecyl-Seryl-Arginine [extracellular] -> H+ [cytosol] + Isolecyl-Seryl-Arginine [cytosol] | several | - | SLC15A1 or SLC15A2 | - Closed in the default model.
MAR10845: Transport of IleTrptyr, Extracellular | H+ [extracellular] + Isolecyl-Tryptophanyl-Tyrosine [extracellular] -> H+ [cytosol] + Isolecyl-Tryptophanyl-Tyrosine [cytosol] | several | - | SLC15A1 or SLC15A2 | - Closed in the default model.
MAR10846: Transport of LeuAlaArg, Extracellular | H+ [extracellular] + Leucyl-Alanyl-Arginine [extracellular] -> H+ [cytosol] + Leucyl-Alanyl-Arginine [cytosol] | several | - | SLC15A1 or SLC15A2 | - Closed in the default model.
MAR10847: Transport of LeuAsnAsp, Extracellular | H+ [extracellular] + Leucyl-Asparaginyl-Aspartate [extracellular] -> H+ [cytosol] + Leucyl-Asparaginyl-Aspartate [cytosol] | several | - | SLC15A1 or SLC15A2 | - Closed in the default model.
MAR10848: Transport of LeuAspLys, Extracellular | H+ [extracellular] + Leucyl-Aspartyl-Lysine [extracellular] -> H+ [cytosol] + Leucyl-Aspartyl-Lysine [cytosol] | several | - | SLC15A1 or SLC15A2 | - Closed in the default model.
MAR10849: Transport of LeuLeuTrp, Extracellular | H+ [extracellular] + Leucyl-Leucyl-Tryptophan [extracellular] -> H+ [cytosol] + Leucyl-Leucyl-Tryptophan [cytosol] | several | - | SLC15A1 or SLC15A2 | - Closed in the default model.
MAR10850: Transport of LeuPro, Extracellular | H+ [extracellular] + Leucyl-Proline [extracellular] -> H+ [cytosol] + Leucyl-Proline [cytosol] | several | - | SLC15A1 or SLC15A2 | - Closed in the default model.
MAR10851: Transport of LeuProArg, Extracellular | H+ [extracellular] + Leucyl-Prolyl-Arginine [extracellular] -> H+ [cytosol] + Leucyl-Prolyl-Arginine [cytosol] | several | - | SLC15A1 or SLC15A2 | - Closed in the default model.
MAR10852: Transport of LeuSerTrp, Extracellular | H+ [extracellular] + Leucyl-Seryl-Tryptophan [extracellular] -> H+ [cytosol] + Leucyl-Seryl-Tryptophan [cytosol] | several | - | SLC15A1 or SLC15A2 | - Closed in the default model.
MAR10853: Transport of LeuTrp, Extracellular | H+ [extracellular] + Leucyl-Tryptophan [extracellular] -> H+ [cytosol] + Leucyl-Tryptophan [cytosol] | several | - | SLC15A1 or SLC15A2 | - Closed in the default model.
MAR10854: Transport of LeuTrpArg, Extracellular | H+ [extracellular] + Leucyl-Tryptophanyl-Arginine [extracellular] -> H+ [cytosol] + Leucyl-Tryptophanyl-Arginine [cytosol] | several | - | SLC15A1 or SLC15A2 | - Closed in the default model.
MAR10855: Transport of Leutyrtyr, Extracellular | H+ [extracellular] + Leucyl-Tyrosyl-Tyrosine [extracellular] -> H+ [cytosol] + Leucyl-Tyrosyl-Tyrosine [cytosol] | several | - | SLC15A1 or SLC15A2 | - Closed in the default model.
MAR10856: Transport of LeuVal, Extracellular | H+ [extracellular] + Leucyl-Valine [extracellular] -> H+ [cytosol] + Leucyl-Valine [cytosol] | several | - | SLC15A1 or SLC15A2 | - Closed in the default model.
MAR10857: Transport of LysArgLeu, Extracellular | H+ [extracellular] + Lysyl-Arginyl-Leucine [extracellular] -> H+ [cytosol] + Lysyl-Arginyl-Leucine [cytosol] | several | - | SLC15A1 or SLC15A2 | - Closed in the default model.
MAR10858: Transport of LysCysHis, Extracellular | H+ [extracellular] + Lysyl-Cysteinyl-Histidine [extracellular] -> H+ [cytosol] + Lysyl-Cysteinyl-Histidine [cytosol] | several | - | SLC15A1 or SLC15A2 | - Closed in the default model.
MAR10859: Transport of LysGlnPhe, Extracellular | H+ [extracellular] + Lysyl-Glutaminyl-Phenylalanine [extracellular] -> H+ [cytosol] + Lysyl-Glutaminyl-Phenylalanine [cytosol] | several | - | SLC15A1 or SLC15A2 | - Closed in the default model.
MAR10860: Transport of LysGluGlu, Extracellular | H+ [extracellular] + Lysyl-Glutamyl-Glutamate [extracellular] -> H+ [cytosol] + Lysyl-Glutamyl-Glutamate [cytosol] | several | - | SLC15A1 or SLC15A2 | - Closed in the default model.
MAR10861: Transport of LysLysLys, Extracellular | H+ [extracellular] + Lysyl-Lysyl-Lysine [extracellular] -> H+ [cytosol] + Lysyl-Lysyl-Lysine [cytosol] | several | - | SLC15A1 or SLC15A2 | - Closed in the default model.
MAR10862: Transport of LysPheIle, Extracellular | H+ [extracellular] + Lysyl-Phenylalanyl-Isoleucine [extracellular] -> H+ [cytosol] + Lysyl-Phenylalanyl-Isoleucine [cytosol] | several | - | SLC15A1 or SLC15A2 | - Closed in the default model.
MAR10863: Transport of LysTrpArg, Extracellular | H+ [extracellular] + Lysyl-Tryptophanyl-Arginine [extracellular] -> H+ [cytosol] + Lysyl-Tryptophanyl-Arginine [cytosol] | several | - | SLC15A1 or SLC15A2 | - Closed in the default model.
MAR10864: Transport of LystyrIle, Extracellular | H+ [extracellular] + Lysyl-Tyrosyl-Isoleucine [extracellular] -> H+ [cytosol] + Lysyl-Tyrosyl-Isoleucine [cytosol] | several | - | SLC15A1 or SLC15A2 | - Closed in the default model.
MAR10865: Transport of LysValPhe, Extracellular | H+ [extracellular] + Lysyl-Valyl-Phenylalanine [extracellular] -> H+ [cytosol] + Lysyl-Valyl-Phenylalanine [cytosol] | several | - | SLC15A1 or SLC15A2 | - Closed in the default model.
MAR10866: Transport of LysValTrp, Extracellular | H+ [extracellular] + Lysyl-Valyl-Tryptophan [extracellular] -> H+ [cytosol] + Lysyl-Valyl-Tryptophan [cytosol] | several | - | SLC15A1 or SLC15A2 | - Closed in the default model.
MAR10867: Transport of MetArgLeu, Extracellular | H+ [extracellular] + Methionyl-Arginyl-Leucine [extracellular] -> H+ [cytosol] + Methionyl-Arginyl-Leucine [cytosol] | several | - | SLC15A1 or SLC15A2 | - Closed in the default model.
MAR10868: Transport of MetAsntyr, Extracellular | H+ [extracellular] + Methionyl-Asparaginyl-Tyrosine [extracellular] -> H+ [cytosol] + Methionyl-Asparaginyl-Tyrosine [cytosol] | several | - | SLC15A1 or SLC15A2 | - Closed in the default model.
MAR10869: Transport of MetGlntyr, Extracellular | H+ [extracellular] + Methionyl-Glutaminyl-Tyrosine [extracellular] -> H+ [cytosol] + Methionyl-Glutaminyl-Tyrosine [cytosol] | several | - | SLC15A1 or SLC15A2 | - Closed in the default model.
MAR10870: Transport of MetGlyArg, Extracellular | H+ [extracellular] + Methionyl-Glycyl-Arginine [extracellular] -> H+ [cytosol] + Methionyl-Glycyl-Arginine [cytosol] | several | - | SLC15A1 or SLC15A2 | - Closed in the default model.
MAR10871: Transport of MetHisLys, Extracellular | H+ [extracellular] + Methionyl-Histidyl-Lysine [extracellular] -> H+ [cytosol] + Methionyl-Histidyl-Lysine [cytosol] | several | - | SLC15A1 or SLC15A2 | - Closed in the default model.
MAR10872: Transport of MetMetIle, Extracellular | H+ [extracellular] + Methionyl-Methionyl-Isoleucine [extracellular] -> H+ [cytosol] + Methionyl-Methionyl-Isoleucine [cytosol] | several | - | SLC15A1 or SLC15A2 | - Closed in the default model.
MAR10873: Transport of MetPheArg, Extracellular | H+ [extracellular] + Methionyl-Phenylalanyl-Arginine [extracellular] -> H+ [cytosol] + Methionyl-Phenylalanyl-Arginine [cytosol] | several | - | SLC15A1 or SLC15A2 | - Closed in the default model.
MAR10874: Transport of MetTrpPhe, Extracellular | H+ [extracellular] + Methionyl-Tryptophanyl-Phenylalanine [extracellular] -> H+ [cytosol] + Methionyl-Tryptophanyl-Phenylalanine [cytosol] | several | - | SLC15A1 or SLC15A2 | - Closed in the default model.
MAR10875: Transport of PheAsnMet, Extracellular | H+ [extracellular] + Phenylalanyl-Asparaginyl-Methionine [extracellular] -> H+ [cytosol] + Phenylalanyl-Asparaginyl-Methionine [cytosol] | several | - | SLC15A1 or SLC15A2 | - Closed in the default model.
MAR10876: Transport of PheAsp, Extracellular | H+ [extracellular] + Phenylalanyl-Aspartate [extracellular] -> H+ [cytosol] + Phenylalanyl-Aspartate [cytosol] | several | - | SLC15A1 or SLC15A2 | - Closed in the default model.
MAR10877: Transport of PheGlnPhe, Extracellular | H+ [extracellular] + Phenylalanyl-Glutaminyl-Phenylalanine [extracellular] -> H+ [cytosol] + Phenylalanyl-Glutaminyl-Phenylalanine [cytosol] | several | - | SLC15A1 or SLC15A2 | - Closed in the default model.
MAR10878: Transport of PheLeu, Extracellular | H+ [extracellular] + Phenylalanyl-Leucine [extracellular] -> H+ [cytosol] + Phenylalanyl-Leucine [cytosol] | several | - | SLC15A1 or SLC15A2 | - Closed in the default model.
MAR10879: Transport of PheLeuAsp, Extracellular | H+ [extracellular] + Phenylalanyl-Leucyl-Aspartate [extracellular] -> H+ [cytosol] + Phenylalanyl-Leucyl-Aspartate [cytosol] | several | - | SLC15A1 or SLC15A2 | - Closed in the default model.